Porphyrin and chlorophyll metabolism in Lactobacillus acidophilus
Subsystem of Lactobacillus acidophilus strain WG-LB-IV (Tjmoutinho/Lactobacillus), a genome-scale metabolic model of Lactobacillus acidophilus. It holds 15 reactions and 1 gene.
The model file names no subsystems; reactions are grouped by the subsystem or pathway that their identifiers have in BiGG, VMH, KEGG or MetaCyc, so a group may be only a fragment of its pathway.

reaction | equation | compartment | EC | gene rule | PMID
L-Glutamate:tRNA(Glu) ligase (AMP-forming) | ATP + L-Glutamate + tRNA-Glu -> PPi + AMP + H+ + L-Glutamyl-tRNA-Glu | cytosol | 6.1.1.17, 6.1.1.24 | 1579__SBML_DOT&SBML_DOT__peg_._110 | -
Fe(II):oxygen oxidoreductase | 2 H2O + 4 fe3 -> O2 + 4 H+ + 4 Fe2+ | cytosol | 1.16.3.1 | - | -
S-Adenosyl-L-methionine:uroporphyrin-III C-methyltransferase | Sirohydrochlorin + Fe2+ -> 2 H+ + Siroheme | cytosol | 4.99.1.4 | - | -
protoheme ferro-lyase (protoporphyrin-forming) | Heme + 2 H+ -> Protoporphyrin + Fe2+ | cytosol | 4.99.1.1 | - | -
Protoporphyrinogen-IX:oxygen oxidoreductase | 6 H2O + 2 Protoporphyrin -> 3 O2 + 2 ProtoporphyrinogenIX | cytosol | 1.3.3.4 | - | -
Coproporphyrinogen:oxygen oxidoreductase(decarboxylating) | 2 H2O + 2 CO2 + ProtoporphyrinogenIX -> O2 + 2 H+ + CoproporphyrinogenIII | cytosol | 1.3.3.3 | - | -
Uroporphyrinogen-III carboxy-lyase | 4 CO2 + CoproporphyrinogenIII -> 4 H+ + UroporphyrinogenIII | cytosol | 4.1.1.37 | - | -
S-Adenosyl-L-methionine:uroporphyrin-III C-methyltransferase | 2 S-Adenosyl-L-methionine + UroporphyrinogenIII -> 2 S-Adenosyl-homocysteine + H+ + Precorrin 2 | cytosol | 2.1.1.107 | - | -
S-Adenosyl-L-methionine:uroporphyrin-III C-methyltransferase | NAD + Precorrin 2 -> NADH + 2 H+ + Sirohydrochlorin | cytosol | 1.3.1.76 | - | -
ATP:cobinamide Cobeta-adenosyltransferase | ATP + H+ + Cobinamide -> Triphosphate + Adenosyl cobinamide | cytosol | 2.5.1.17 | - | -
rxn04413 | GTP + Adenosyl cobinamide -> GDP + H+ + Adenosyl cobinamide phosphate | cytosol | 2.7.1.156 | - | -
Adenosyl cobinamide phosphate guanyltransferase | GTP + Adenosyl cobinamide phosphate -> PPi + H+ + Adenosylcobinamide-GDP | cytosol | 2.7.7.62 | - | -
Adenosylcobalamin 5'-phosphate synthase | alpha-Ribazole + Adenosylcobinamide-GDP -> H+ + GMP + Calomide | cytosol | 2.7.8.26 | - | -
Nicotinate-nucleotide:dimethylbenzimidazole phospho-D-ribosyltransferase | Nicotinate ribonucleotide + Dimethylbenzimidazole -> H+ + Niacin + alpha-Ribazole 5'-phosphate | cytosol | 2.4.2.21 | - | -
alpha-ribazole 5-phosphate phosphatase | H2O + alpha-Ribazole 5'-phosphate -> Phosphate + alpha-Ribazole | cytosol | 3.1.3.73 | - | -